Arginine and proline metabolism in Saccharomyces cerevisiae S288C
Subsystem of The Consensus Genome-Scale Metabolic Model of Yeast (hongzhonglu/digital_cell_course), a genome-scale metabolic model of Saccharomyces cerevisiae S288C. It holds 22 reactions and 14 genes.

1. adenosylmethionine decarboxylase (r_0145), EC 4.1.1.50
   H+ + S-adenosyl-L-methionine -> CO2 + S-adenosylmethioninamine  (cytoplasm)
   Genes: SPE2
   Evidence: PMID 3087344

2. spermidine synthase (r_1001), EC 2.5.1.16
   putrescine + S-adenosylmethioninamine -> 5'-S-methyl-5'-thioadenosine + H+ + spermidine  (cytoplasm)
   Genes: SPE3

3. deoxyhypusine synthase, cytosolic/mitochondrial (r_0331), EC 2.5.1.46
   H2O [cytoplasm] + spermidine [cytoplasm] + ubiquinone-6 [mitochondrion] -> 4-aminobutanal [cytoplasm] + trimethylenediamine [cytoplasm] + ubiquinol-6 [mitochondrion]
   Genes: DYS1

4. spermine synthase (r_1002), EC 2.5.1.22
   S-adenosylmethioninamine + spermidine -> 5'-S-methyl-5'-thioadenosine + H+ + spermine  (cytoplasm)
   Genes: SPE4

5. poylamine oxidase (r_0937), EC 1.5.3.17
   H2O + oxygen + spermine -> 3-aminopropanal + hydrogen peroxide + spermidine  (cytoplasm)
   Genes: FMS1
   Evidence: PMID 12670477

6. spermidine acetyltransferase (r_2050)
   acetyl-CoA + spermidine -> CoA + H+ + N(1)-acetylspermidine  (cytoplasm)

7. diamine transaminase (r_1739)
   acetyl-CoA + spermine -> CoA + H+ + N(1)-acetylspermine  (cytoplasm)
   Genes: PAA1

8. amidase (r_0199), EC 6.3.5.7
   4-guanidinobutanamide + H2O -> 4-guanidinobutanoic acid + ammonium  (cytoplasm)
   Genes: AMD2 or HER2

9. L-1-pyrroline-3-hydroxy-5-carboxylate dehydrogenase (r_0672), EC 1.2.1.88
   1-pyrroline-3-hydroxy-5-carboxylic acid + 2 H2O + NAD <-> erythro-4-hydroxy-L-glutamic acid + H+ + NADH  (mitochondrion)
   Genes: PUT2

10. L-4-hydroxyglutamate semialdehyde dehydrogenase (r_0673), EC 1.2.1.88
   H2O + L-4-hydroxyglutamic semialdehyde + NAD <-> erythro-4-hydroxy-L-glutamic acid + 2 H+ + NADH  (mitochondrion)
   Genes: PUT2

11. L-erythro-4-hydroxyglutamate:2-oxoglutarate aminotransferase (r_0681), EC 2.6.1.1
   2-oxoglutarate + erythro-4-hydroxy-L-glutamic acid -> 4-hydroxy-2-oxoglutarate + L-glutamate  (cytoplasm)
   Genes: AAT2

12. glutamate 5-kinase (r_0468), EC 2.7.2.11
   ATP + L-glutamate -> ADP + L-gamma-glutamyl phosphate  (cytoplasm)
   Genes: PRO1

13. glutamate-5-semialdehyde dehydrogenase (r_0473), EC 1.2.1.41
   H+ + L-gamma-glutamyl phosphate + NADPH -> L-glutamic 5-semialdehyde + NADP(+) + phosphate  (cytoplasm)
   Genes: PRO2

14. L-glutamate 5-semialdehyde dehydratase (r_1887)
   L-glutamic 5-semialdehyde <-> 1-pyrroline-5-carboxylate + H+ + H2O  (cytoplasm)

15. pyrroline-5-carboxylate reductase (r_0957), EC 1.5.1.2
   1-pyrroline-5-carboxylate + 2 H+ + NADPH -> L-proline + NADP(+)  (cytoplasm)
   Genes: PRO3

16. L-erythro-4-hydroxyglutamate:2-oxoglutarate aminotransferase (r_0683), EC 2.6.1.1
   2-oxoglutarate + erythro-4-hydroxy-L-glutamic acid -> 4-hydroxy-2-oxoglutarate + L-glutamate  (peroxisome)
   Genes: AAT2

17. ornithine transaminase (r_0819), EC 2.6.1.13
   2-oxoglutarate + ornithine -> L-glutamate + L-glutamic 5-semialdehyde  (cytoplasm)
   Genes: CAR2

18. L-1-pyrroline-3-hydroxy-5-carboxylate spontaneous conversion to L-4-hydroxyglutamate semialdehyde (r_1871)
   1-pyrroline-3-hydroxy-5-carboxylic acid + H+ + H2O -> L-4-hydroxyglutamic semialdehyde  (mitochondrion)

19. R07420 (r_4363)
   N-phosphocreatine -> phosphate + creatinine  (cytoplasm)
   Note: added after the Biolog update (PR #149); seed:rxn05129;N-phosphocreatine_P Source

20. ATP:L-arginine Nomega-phosphotransferase (r_4366), EC 2.7.3.3
   ADP + H+ + N(omega)-phospho-L-arginine <-> ATP + L-arginine  (cytoplasm)
   Note: added after the Biolog update (PR #149); rhea:22940;N(omega)-phospho-L-arginine_P Source

21. L-hydroxyproline reductase (NADP) (r_0687), EC 1.5.1.2
   1-pyrroline-3-hydroxy-5-carboxylic acid + 2 H+ + NADPH -> NADP(+) + trans-4-hydroxy-L-proline  (cytoplasm)
   Genes: PRO3

22. trans-4-hydroxy-L-proline dehydrogenase (r_4760), EC 1.5.1.2
   NAD + trans-4-hydroxy-L-proline <-> 1-pyrroline-3-hydroxy-5-carboxylic acid + 2 H+ + NADH  (cytoplasm)
   Genes: PRO3
   Note: New rxns from databases curation (PR #304)

Genes: SPE2, AMD2, HER2, DYS1, PRO1, PRO2, PUT2, AAT2, PRO3, CAR2, FMS1, SPE3, SPE4, PAA1